EMBL GEMs Clostridium aceticum DSM 1496: Tyrosine metabolism
Organism: Clostridium aceticum DSM 1496
4 reactions and 1 gene.
The model file names no subsystems; reactions are grouped by the subsystem or pathway that their identifiers have in BiGG, VMH, KEGG or MetaCyc, so a group may be only a fragment of its pathway.

reaction | equation | compartment | EC | gene rule | PMID
4C2HM6SADH: 4 carboxy 2 hydroxymuconate 6 semialdehyde dehydrogenase | H2O + NAD+ + 2-Hydroxy-5-carboxymethylmuconate-Semialdehyde -> 2 H+ + NADH + 5-Carboxymethyl-2-hydroxymuconate | cytosol | 1.2.1.60 | - | -
5CM2HMUDI: 5 carboxymethyl 2 hydroxymuconate delta isomerase | 5-Carboxymethyl-2-hydroxymuconate -> 5-Carboxy-2-oxohept-3-enedioate | cytosol | 5.3.3.10 | - | -
HHDDI: 2-hydroxyhepta-2,4-diene-1,7-dioate isomerase | 2-Hydroxyhepta-2-4-dienedioate <-> 2-Oxohept-3-ene-1,7-dioate | cytosol | - | WP_044825754.1 | -
OHEDH: 2-oxo-hept-3-ene-1,7-dioate hydratase | H2O + 2-Oxohept-3-ene-1,7-dioate -> 2,4-Dihydroxyhept-2-enedioate | cytosol | 4.2.1.- | - | -